One subsystem of blankName (saracardoso/Metabolic_Models), a genome-scale metabolic model of Homo sapiens: 1497 reactions.

reaction | equation | compartment | EC | gene rule | PMID
Transport of Myo-Inositol 1-Phosphate, Proton Symport | H+ [extracellular] + inositol-1-phosphate [extracellular] -> H+ [cytosol] + inositol-1-phosphate [cytosol] | several | - | - | 8145081 Closed in the default model.
Boundary reactions, extracellular, closed by default: benzo[a]pyrene; naphthalene; aflatoxin B1; trichloroethene; bromobenzene; 7,12-dimethylbenz[a]anthracene; 4-(n-nitrosomethylamino)-1-(3-pyridyl)-1-butanone; 1-nitronaphthalene; 1,1-dichloroethylene; 1,2-dibromoethane; chylomicron; SMCFA-blood-pool; heptylic acid; nonanoic acid; undecylic acid; NEFA blood pool in; VLDL; HDL; LDL; chylomicron remnant; VLDL remnant; HDL remnant; LDL remnant; NEFA blood pool out; phospholipids extracellular pool; PNP; thiamin-PPP; heme; dihydroneopterin; heparan sulfate proteoglycan; keratan sulfate I, degradation product 1; chondroitin sulfate A (GalNAc4S-GlcA) proteoglycan; chondroitin sulfate E (GalNAc4,6diS-GlcA) proteoglycan; hyaluronan biosynthesis, precursor 1; de-Fuc form of PA6; PA6; disialyl-T antigen; LPL; ADP-ribose; chitin-component; 1-organyl-2-lyso-sn-glycero-3-phosphocholine; 10-formyl-THF; 10-formyl-THF-glu(5); 10-formyl-THF-glu(6); 10-formyl-THF-glu(7); fatty acid pool; 24R,25-dihyoxyvitamin D2; (24R)-24,25-dihydroxycalciol; 4-nitrocatechol; 4-hydroxy-tolbutamide; 4-nitrophenyl-sulfate; 5alpha-dihydrotestosterone-glucuronide; pentaglutamyl-folate(THF); 6beta-hydroxytestosterone; hexaglutamyl-folate(THF); heptaglutamyl-folate(THF); type III A glycolipid; type IIIAb; N-acetylglucosamine; acetylcholine; sialyl(1,3)-sialyl(2,6)-galactosylgloboside; sialyl(2,3)-sialyl(2,6)-galactosylgloboside; 3,8-LD1; disialylgalactosylgloboside; VI3NeuAc-nLc6Cer; 1-alkyl-2-lysoglycerol-3-phosphocholine; antipyrine; alpha-pinene-oxide; (+)-alpha-pinene; bilirubin-monoglucuronoside; CMP; coumarin; digalactosylceramidesulfate; edaravone; deoxyribose; aflatoxin B1-exo-8,9-epoxide; ebastine; hydroxylated-ebastine; 16-glucuronide-estriol; estrone-glucuronide; III3Fuc-nLc6Cer; glycolipid; fucacgalfucgalacglcgalgluside heparan sulfate; IV3NeuAc,III3Fuc-nLc4Cer; IV3Neu5Ac,III4Fuc-Lc4Cer; fucfuc132galacglcgal14acglcgalgluside heparan sulfate; fucfucfucgalacglc13galacglcgal14acglcgalgluside heparan sulfate; fucfucfucgalacglcgal14acglcgalgluside heparan sulfate; lacto-N-fucopentaosyl-III-ceramide; fucgalfucgalacglcgalgluside heparan sulfate; fucosyl-galactosylgloboside; 6-deoxy-L-galactose; gal-glcnac-gal-globoside; galfuc12gal14acglcgalgluside heparan sulfate; galfucgalacglcgal14acglcgalgluside heparan sulfate; galgalfucfucgalacglcgalacglcgal14acglcgalgluside heparan sulfate; galgalgalthcrm heparan sulfate; (5-L-glutamyl)-L-amino acid; GD1c; GP1c; GP1calpha; GQ1balpha; GT1a; guanine; 4-hydroxy-17beta-estradiol; umbelliferone; 6-hydroxypaclitaxel; IDP; leukotriene A4; maltotriose; 3-mercaptolactate-cysteine-disulfide; nifedipine; hydroxy-nifedipine; 9-O-acetylated-GT3; hydroxide; (1R,2S)-naphthalene 1,2-oxide; [protein]-L-lysine; perillyl alcohol; sphingosylphosphorylcholine; starch structure 1; starch structure 2; paclitaxel; thymine; tolbutamide; trehalose; 3,5,3-triiodothyronine-4-sulfate; testosterone glucuronide; testosterone sulfate; tyramine-O-sulfate; 12-hydroxydodecanoic acid; 14-hydroxytetradecanoic acid; 16-hydroxyhexadecanoic acid; galactosylglycerol; maltodecaose; phenylacetylglycine; itaconate; ADP-glucose; ADP-mannose; D-ribulose; hyodeoxycholate; glycodeoxycholate; 4-nitrophenyl-phosphate; 5-L-gamma-glutamyl; agmatine; G00022; G00086; N-acetyl-D-mannosamine; spermine dialdehyde; G00040; G00079.
Boundary reactions, extracellular, closed by default: G00083; V3(NeuAc)2-Gb5Cer; n5m2masn; glcnac-alpha-1,4-core 2; 3-deoxy-D-glycero-D-galacto-2-nonulosonic acid; eumelanin; core 5; core 7; core 8; 4-hydroxyretinoic acid; dolichol; albumin; Fatty Acid 9-Cis-Retinol; ceramide-1P pool; (4Z,7Z,10Z,13Z,16Z)-DPA; Ley Glycolipid; Leb Glycolipid; glycogenin G4G7; Glycogen, Structure 4 (Glycogenin-1,6-{2[1,4-Glc], [1,4-Glc]}); Glycogen, Structure 5 (Glycogenin-2[1,4-Glc]); (6Z,9Z)-octadecadienoic acid; (9Z,12Z,15Z,18Z,21Z)-TPA; (9Z,12Z,15Z,18Z)-TTA; cholest-5-ene-3beta,7alpha,24(S)-triol; cholest-5-ene-3beta,7alpha,25-triol; cholest-5-ene-3beta,7alpha,27-triol; 4-aminobutanal; 6-[(1S,2R)-1,2-dihydroxy-3-triphosphooxypropyl]-7,8-dihydropterin; CTP; dTMP; dTTP; isomaltose; 3-keto-beta-D-galactose; lactose-6-phosphate; gamma-glutamyl-beta-cyanoalanine; gamma-glutamyl-3-aminopropiononitrile; GM1; prostaglandin H2; prostaglandin I2; dTDP; L-3-cyanoalanine; antichymotrypsin; antitrypsin; apoA1; fibrinogen; haptoglobin; plasminogen; prothrombin; MAM00186s; chitobiose; prostaglandin B1; prostaglandin C1; prostaglandin C2; prostaglandin G2; malonyl-CoA; eicosanoyl-CoA; CoA; 3-oxodocosanoyl-CoA; spermine monoaldehyde; spermidine monoaldehyde 2; spermidine dialdehyde; spermidine monoaldehyde 1; maltopentaose; beta-casomorphin; beta-casomorphin (1-6); neocasomorphin; neocasomorphin (1-5); apelin-13; apelin-(1-12); maltoheptaose; maltononaose; kinetensin; kinetensin 1-7; kinetensin 1-8; neuromedin N; neuromedin N(1-4); kinetensin 1-3; kinetensin 4-8; N-acetyl-seryl-aspartyl-lysyl-proline; N-acetyl-seryl-aspartate; lysyl-proline; hypochlorite; UDP-galactose; D-galactosyl-N-acylsphingosine; alpha-CEHC-glucuronide; 3-carboxy-alpha-chromanol; Malonyl Carnitine; Succinyl Carnitine; Lauroyl Carnitine; Docosanedioicacid; Tetradecadienoyl Carnitine; Beta-Glucans; Beta Glucan-Glycocholate Complex; Beta Glucan-Taurocholic Acid Complex; Beta Glucan-Taurodeoxycholic Acid Complex; Gums; Guar Gum-Deoxyxholic Acid Complex; Guar Gum-Glycocholate Complex; Guar Gum-Taurocholic Acid Complex; Leucyl-Glycine; Pectin; Pectin-Deoxycholic Acid Complex; Pectin-Glycocholate Complex; Pectin-Taurocholic Acid Complex; Psyllium; Psillium-Glycocholic Acid Complex; Psyllium-Taurocholic Acid Complex; Psyllium-Taurodeoxycholic Acid Complex; S-Sulfo-L-Cysteine; dephospho-CoA; hypotaurine; phosphopantetheine; 5-methylthioadenosine; AICAR; N-carbamoyl-L-aspartate; 3-ureidopropionate; dCMP; xanthosine-5-phosphate; nicotinate ribonucleotide; orotidine-5-phosphate; palmitoleoyl-carnitine; 3-Methyl-Thio-Propionate; 2-oxoadipate; 3-ureidoisobutyrate; dihydrothymine; Acetyl-L-Lysine; Acetyl-Threonine; 2-Hydroxyadipic Acid; 19-Hydroxyandrost-4-Ene-3,17-Dione; biliverdin; N-acetylmethionine; lipoxin B4; N-acetyl-L-alanine; N-acetyl-L-asparagine; 5,12,20-TriHETE; N-formimino-L-glutamate; 20-COOH-LTB4; 20-OH-LTB4; inositol-1-phosphate; N-acetyl-L-aspartate; N-(omega)-hydroxyarginine; saccharopine; Cia-5,8, Tetradecadienoic Acid; threonate; 1-Vaccenoyl-Cholesterol, Cholesterol-Ester (18:1, Delta 11); 1-Linoleoyl-Cholesterol, Cholesterol-Ester (18:2, Delta 9, 12); 1-Gamma-Linolenoyl-Cholesterol, Cholesterol-Ester (18:3, Delta 6, 9, 12); Cholesteryl Arachidonate, Cholesterol-Ester (20:4, Delta 5,8,11,14); 1-Timnodnoyl-Cholesterol, Cholesterol-Ester (20:5, Delta 5,8,11,14,17); Cholesteryl Docosahexanoate, Cholesterol-Ester (22:6, Delta 4,7,10,13,16,19).
Boundary reactions, extracellular, closed by default: Acetyl Isoleucine (Chemspider Id: 9964364); N-Acetylleucine; Acetylhomoserine; Phenylacetylglycine_phacgly; N-acetyl-L-glutamate; L-cysteate; OAA; Phenyllactate; (9E)-tetradecenoic acid; P-Cresol; P-Cresol Sulfate; L-Prolinylglycine; Alanyl-Arginyl-Cysteine; Alanyl-Arginyl-Glycine; Alanyl-Asparaginyl-Leucine; Alanyl-Glycyl-Lysine; Alanyl-Histidyl-Alanine; Alanyl-Lysine-Threonine; Arginyl-Alanyl-Alanine; Arginyl-Alanine-Phenylalanine; Arginyl-Alanyl-Threonine; Arginyl-Arginine; Arginyl-Arginyl-Lysine; Arginyl-Arginyl-Metheonine; Arginyl-Cystinyl-Glycine; Arginyl-Cystinyl-Serine; Arginyl-Glutamyl-Glutamate; Arginyl-Glutamyl-Proline; Arginyl-Glycyl-Glycine; Arginyl-Histidyl-Threonine; Arginyl-Leucyl-Phenylalanine; Arginyl-Lysyl-Aspartate; Arginyl-Phenylalanine-Arginine; Arginyl-Prolyl-Methionine; Arginyl-Prolyl-Threonine; Arginyl-Seryl-Serine; Argtyrval; Arginyl-Valyl-Cysteine; Arginyl-Valyl-Tryptophan; Asparaginyl-Asparaginyl-Arginine; Asparaginyl-Cysteinyl-Cysteine; Asparaginyl-Methionyl-Proline; Asparaginyl-Phenylalanyl-Aspartate; Asparaginyl-Phenylalanyl-Cysteine; Asparaginyl-Tyrosyl-Glycine; Asparaginyl-Tyrosyl-Phenylalanine; Asparaginyl-Tyrosyl-Threonine; Asparaginyl-Alanyl-Arginine; Aspartyl-Asparaginyl-Glutamate; Aspartyl-Glutamate; Aspartyl-Glutamyl-Proline; Aspartyl-Glutamyl-Tryptophan; Aspartyl-Histidyl-Cysteine; Aspartyl-Histidyl-Proline; Aspartyl-Lysyl-Glutamate; Aspartyl-Lysyl-Histidine; Aspartyl-Methionyl-Aspartate; Aspartyl-Prolyl-Lysine; Aspartyl-Valyl-Asparagine; Cystyl-Asparaginyl-Methionine; Cystyl-Aspartyl-Phenylalanine; Cystyl-Cysteine; Cystyl-Glutaminyl-Methionine; Cystyl-Glutamyl-Histidine; Cystyl-Glutamyl-Tryptophan; Cystyl-Leucyl-Threonine; Cystyl-Seryl-Methionine; Cystyl-Tyrosyl-Asparagine; Glutaminyl-Asparaginyl-Glutamine; Glutaminyl-Histidyl-Histidine; Glutaminyl-Histidyl-Lysine; Glutaminyl-Lysyl-Lysine; Glutaminyl-Lysyl-Tryptophan; Glutaminyl-Prolyl-Glutamate; Glutaminyl-Tryptophanyl-Glutamate; Glutaminyl-Tyrosyl-Leucine; Glutaminyl-Arginyl-Leucine; Glutaminyl-Asparaginyl-Leucine; Glutamyl-Glutamate; Glutamyl-Isoleucyl-Lysine; Glutamyl-Leucine; Glutamyl-Methionine; Glutamyl-Methioninyl-Histidine; Glutamyl-Threonine; Glutamyl-Threonyl-Lysine; Glutamyl-Tryptophanyl-Alanine; Glycyl-Histidyl-Asparagine; Glycyl-Histidyl-Lysine; Glycyl-Lysyl-Cysteine; Glycyl-Lysyl-Phenylalanine; Glycyl-Tyrosyl-Lysine; Glycyl-Valyl-Histidine; Histidyl-Arginyl-Cysteine; Histidyl-Arginyl-Serine; Histidyl-Aspartate; Histidyl-Cystyl-Cysteine; Histidyl-Glutaminyl-Alanine; Histidyl-Glutamate; Histidyl-Glutamyl-Glutamine; Histidyl-Lysyl-Lysine; Histidyl-Histidyl-Lysine; Histidyl-Lysyl-Alanine; Histidyl-Lysyl-Glutamate; Histidyl-Lysyl-Isoleucine; Histidyl-Lysyl-Threonine; Histidyl-Lysyl-Valine; Histidyl-Methionine; Histidyl-Methionyl-Glutamine; Histidyl-Phenylalanyl-Arginine; Histidyl-Prolyl-Lysine; Histidyl-Tryptophanyl-Histidine; Isoleucyl-Arginyl-Isoleucine; Isoleucyl-Asparaginyl-Histidine; Isolecyl-Aspartate; Isolecyl-Glutaminyl-Glutamate; Isolecyl-Glycyl-Arginine; Isolecyl-Prolyl-Lysine; Isolecyl-Seryl-Arginine; Isolecyl-Tryptophanyl-Tyrosine; Leucyl-Alanyl-Arginine; Leucyl-Asparaginyl-Aspartate; Leucyl-Aspartyl-Lysine; Leucyl-Leucyl-Tryptophan; Leucyl-Proline; Leucyl-Prolyl-Arginine; Leucyl-Seryl-Tryptophan; Leucyl-Tryptophan; Leucyl-Tryptophanyl-Arginine; Leucyl-Tyrosyl-Tyrosine; Leucyl-Valine; Lysyl-Arginyl-Leucine; Lysyl-Cysteinyl-Histidine; Lysyl-Glutaminyl-Phenylalanine; Lysyl-Glutamyl-Glutamate; Lysyl-Lysyl-Lysine; Lysyl-Phenylalanyl-Isoleucine; Lysyl-Tryptophanyl-Arginine; Lysyl-Tyrosyl-Isoleucine; Lysyl-Valyl-Phenylalanine; Lysyl-Valyl-Tryptophan; Methionyl-Arginyl-Leucine; Methionyl-Asparaginyl-Tyrosine; Methionyl-Glutaminyl-Tyrosine; Methionyl-Glycyl-Arginine; Methionyl-Histidyl-Lysine; Methionyl-Methionyl-Isoleucine; Methionyl-Phenylalanyl-Arginine; Methionyl-Tryptophanyl-Phenylalanine; Phenylalanyl-Asparaginyl-Methionine; Phenylalanyl-Aspartate.
Boundary reactions, extracellular, closed by default: Phenylalanyl-Glutaminyl-Phenylalanine; Phenylalanyl-Leucine; Phenylalanyl-Leucyl-Aspartate; Phenylalanyl-Leucyl-Histidine; Phenylalanyl-Lysyl-Alanine; Phenylalanyl-Lysyl-Proline; Phenylalanyl-Phenylalanine; Phenylalanyl-Phenylalaninyl-Asparagine; Phenylalanyl-Phenylalaninyl-Threonine; Phenylalanyl-Prolyl-Arginine; Phenylalanyl-Seryl-Tryptophan; Phenylalanyl-Threonyl-Lysine; Phenylalanyl-Tryptophanyl-Leucine; Phenylalanyl-Tyrosine; Phenylalanyl-Tyrosinyl-Glutamine; Phenylalanyl-Tyrosinyl-Lysine; Prolyl-Arginyl-Aspartate; Prolyl-Arginyl-Cysteine; Prolyl-Asparaginyl-Cysteine; Prolyl-Cysteine; Prolyl-Glutaminyl-Proline; Prolyl-Glutamatsyl-Lysine; Prolyl-Histidine; Prolyl-Leucyl-Arginine; Prolyl-Lysyl-Proline; Prolyl-Phenylalanine; Prolyl-Prolyl-Arginine; Prolyl-Prolyl-Proline; Prolyl-Tryptophanyl-Lysine; Prolyl-Tryptophanyl-Threonine; Prolyl-Valyl-Glutamine; Seryl-Arginyl-Alanine; Seryl-Arginyl-Tryptophan; Seryl-Cysteinyl-Arginine; Seryl-Glycyl-Glutamate; Seryl-Lysyl-Histidine; Seryl-Phenylalanyl-Lysine; Seryl-Tryptophanyl-Histidine; Threonyl-Arginyl-Tyrosine; Threonyl-Asparaginyl-Tyrosine; Threonyl-Glutaminyl-Glutamate; Threonyl-Glutaminyl-Tyrosine; Threonyl-Histidinyl-Histidine; Threonyl-Isoleucyl-Arginine; Threonyl-Methionyl-Arginine; Threonyl-Phenylalanyl-Arginine; Threonyl-Seryl-Arginine; Threonyl-Threonyl-Arginine; Threonyl-Tyrosyl-Methionine; Tryptophanyl-Alanyl-Proline; Tryptophanyl-Arginyl-Alanine; Tryptophanyl-Aspartyl-Aspartate; Tryptophanyl-Glutaminyl-Glutamine; Tryptophanyl-Glutamyl-Glycine; Tryptophanyl-Glutamyl-Leucine; Tryptophanyl-Glutamyl-Proline; Tryptophanyl-Glutamyl-Tyrosine; Tryptophanyl-Glycyl-Leucine; Tryptophanyl-Glycyl-Phenylalanine; Tryptophanyl-Glycyl-Valine; Tryptophanyl-Histidyl-Methionine; Tryptophanyl-Isoleucyl-Lysine; Tryptophanyl-Isoleucyl-Tryptophan; Tryptophanyl-Leucyl-Valine; Tryptophanyl-Lysine; Tryptophanyl-Methionyl-Arginine; Tryptophanyl-Methionyl-Valine; Tryptophanyl-Phenylalanine; Tryptophanyl-Prolyl-Glycine; Tryptophanyl-Prolyl-Leucine; Tryptophanyl-Prolyl-Valine; Tryptophanyl-Seryl-Tyrosine; Tryptophanyl-Threonyl-Glutamate; Tryptophanyl-Threonyl-Isoleucine; Tryptophanyl-Threonyl-Tyrosine; Tryptophanyl-Tyrosyl-Glutamine; Tryptophanyl-Tyrosyl-Tyrosine; Tryptophanyl-Valyl-Aspartate; Tyrosyl-Alanine; Tyrosyl-Alaninyl-Phenylalanine; Tyrosyl-Arginyl-Glutamate; Tyrosyl-Arginyl-Serine; Tyrosyl-Aspartyl-Arginine; Tyrosyl-Cysteinyl-Glycine; Tyrosyl-Cysteinyl-Threonine; Tyrosyl-Glutamate; Tyrosyl-Leucyl-Arginine; Tyrosyl-Phenylalanyl-Tyrosine; Tyrosyl-Threonine; Tyrosyl-Tryptophanyl-Phenylalanine; Tyrosyl-Tyrosine; Tyrosyl-Valyl-Methionine; Valyl-Arginyl-Glycine; Valyl-Histidyl-Asparagine; Valyl-Leucyl-Phenylalanine; Valyl-Lysyl-Tyrosine; Valyl-Phenylalanyl-Arginine; Valyl-Prolyl-Tryptophan; Valyl-Seryl-Arginine; Valyl-Tryptophanyl-Phenylalanine; Valyl-Tryptophanyl-Valine; Valyl-Valine; Tryptophanyl-Glycyl-Aspartate; Hexanoate (N-C6:0); core 4; cis-aconitate; O-methylhippurate; glycogenin G4G4; 5beta-cholestane-3alpha,7alpha,26-triol; 7alpha-hydroxycholest-4-en-3-one; 7alpha,12alpha-dihydroxycholest-4-en-3-one; Glycylleucine; Glycyl-Phenylalanine; Glycylproline; D-glucarate; maltohexaose; 2-methylbutyrylglycine; 3-methylcrotonoylglycine; N-Acetyl-Tyrosine; Vanil-Lactate; N-Acetylvanilalanine; 2-Hydroxy-3-Methyl-Valerate; 2-Methyl-3-Hydroxy-Butyrate; 3-Methyl-Glutarate; Propionyl-Glycine; Mevalonate-Lactone; Tiglyl Glycine; Glutaconate; 3-Hydroxyisovaleric Acid; 3-Hydroxy-Adipate; 3-Hydroxy-Sebacic Acid; 3-Hydoxy-Suberic Acid; 5-Hydroxyhexanoic Acid; 7-Hydroxy-Octanoate; Ethylmalonic Acid; Hexanoyl-Glycine; Methyl-Succinate; Suberyl-Glycine; 7Z,10Z-Hexadecadienoic Acid; (Z,Z,Z)-7,10,13-Hexadecatrienoic Acid; Trans-Delta-2-Heptadecanoic Acid; Trans,Cis,Cis-2,11,14-Eicosatrienoic Acid; 5,8,11,14,17-Eicosapentenoic Acid; isobutyrylglycine; succinate semialdehyde; 16alpha-hydroxydehydroepiandrosterone; 2-hydroxyestradiol-17beta; 2-methoxyestrone; cholesterol-ester-palm; 15-deoxy-prostaglandin J2.
Boundary reactions, extracellular, closed by default: tryptamine; N-methylsalsolinol; S-adenosylmethioninamine; apoB100; apoC1; apoC2; apoC3; apoE; Dopamine-4-O-Glucuronide; Dopamine-3-O-Glucuronide; 4-S-Glutathionyl-5,6-Dihydroxyindoline; 5-S-Cysteinyldopamine; 5-S-glutathionyl-dopamine; 6,7-dihydroxy-1,2,3,4-tetrahydroisoquinoline; 1,2-dehydrosalsolinol; GD3; CMP-N-acetylneuraminate; GD2; GD1a; 5-S-glutathionyl-L-dopa; 5-S-Cysteinylglycine Dopa; 5-S-cysteinyldopa; Galactosyl Glucosyl Ceramide; Ganglioside Gm1; GM1b; GD1b; GT1b; 3-Dehydrochenodeoxychollyc acid; 7oxo-3alpha-hydroxy-5beta-cholan-24-oic acid; 3-Dehydrocholic acid; 3oxo-7alpha,12alpha-Dihydroxy-5beta-cholan-24-oic acid; 3-dehydro-Deoxycholate; 3-dehydro-Lithocholate; Cholic acid-24glucuronide, CA-24G; Cholic acid 3-sulfate; Chenodeoxycholic acid-24glucuronide, CDCA-24G; Chenodeoxycholic acid-3glucuronide, CDCA-3G; Deoxycholic acid-24glucuronide, CDA-24G; Deoxycholic acid-3glucuronide, CDA-3G; Deoxycholic acid 3-sulfate; Glycocholic acid 3-sulfate; Glycochenodeoxycholic acid 3-sulfate; Glycodeoxycholic acid 3-sulfate; Glycoursodeoxycholic acid 3-sulfate; Hyocholic acid-24glucuronide, HCA-24G; Hyocholic acid-6glucuronide, HCA-6G; Hyodeoxycholic acid-24glucuronide, HDCA-24G; Hyodeoxycholic acid-6glucuronide, HDCA-6G; Hyocholic acid; gamma-Muricholate; Lithocholic acid-24glucuronide, CDCA-24G; Lithocholic acid-3glucuronide, CDCA-3G; Lithocholic acid 3-sulfate; Taurocholic acid 3-sulfate; Taurochenodeoxycholic acid 3-sulfate; Taurodeoxycholic acid 3-sulfate; Taurohyocholic acid; N-(3alpha,6alpha,7alpha-Trihydroxy-5beta-cholan-24-oyl)taurine; Tauroursodeoxycholic acid 3-sulfate; 12-HT or M-VI, 12-hydroxy tacrolimus; 13,31-O-Didesmethyl-tacrolimus; 13-O-desmethyl tacrolimus, 13-DMT or M-I; 1,4-Dihydroxy-midazolam; 13,15-O-didesmethyl tacrolimus; 15,31-O-Didesmethyl-tacrolimus; 15-DMT or M-III, 15-O-desmethyl tacrolimus; 1-hydroxy S-ibuprofen; 1-hydroxy S-ibuprofen-glucuronide; 1'-OH-midazolam-glucuronide; 1'-OH-midazolam; 2-hydroxy-atorvastatin-acid / ortho-hydroxy-atorvastatin acid; 2-hydroxy-atorvastatin-acyl-glucuronide; 2-hydroxy-atorvastatin-lactone / ortho-hydroxy-atorvastatin lactone; 2-hydroxy-atorvastatin-lactone-glucuronide; 2-hydroxy-R-ibuprofen; 2-hydroxy-S-ibuprofen; 2-hydroxy S-ibuprofen-glucuronide; 31-DMT or M-II, 31-O-desmethyl tacrolimus; 3'-alpha,5'beta-dihydroxy-pravastatin / 3'-alpha5'beta6'beta-trihydroxy pravastatin; 3',5'-dihydrodiol-simvastatin-lactone form; 3-hydroxy R-ibuprofen; 3-hydroxy S-ibuprofen; 3-hydroxy S-ibuprofen-glucuronide; 3''-hydroxy-lovastatin acid form; 3'-hydroxy-simvastatin-acid form; 3-alpha-iso-pravastatin; 3-hydroxy-acetaminophen; 4-beta-OH-gliclazide; 4-hydroxy-atorvastatin-acid / para-hydroxy-atorvastatin acid; 4-hydroxy-atorvastatin-lactone / para-hydroxy-atorvastatin lactone; 4-OH-midazolam-glucuronide; 4-OH-midazolam; 3-keto-5,6,-dihydroxy-pravastatin; 5,6-epoxy-3-alpha-iso-pravastatin; 5-hydroxy-fluvastatin; 5-hydroxy-fluvastatin-glucuronide; 6-alpha-OH-gliclazide; 6-beta-OH-gliclazide; 6-beta-OH-gliclazide-glucuronide; 6'-beta-carboxy-simvastatin-acid form; 6-epipravastatin; 6'-beta-hydroxy-lovastatin lactone form; 6'-beta-hydroxy-methyl-simvastatin-acid form; 6'-beta-hydroxy simvastatin acid; 6'-exomethylene-lovastatin-acid form; 6'-exomethylene-lovastatin lactone form; 6-hydroxy-fluvastatin; 6-hydroxy-fluvastatin-glucuronide; 7-alpha-OH-gliclazide; 7-beta-OH-gliclazide; 7-beta-OH-gliclazide-glucuronide; 7-hydroxy-3-alpha-iso-pravastatin; acetaminophen/paracetamol; Acetaminophen glucuronide; acetaminophen-glutathione-conjugate; AM19 (cyclosporine); AM1A4N (cyclosporine); AM1Ac (cyclosporine); AM1A (cyclosporine); AM1AL (cyclosporine); AM1c4N9 (cyclosporine); AM1c9 (cyclosporine); AM1c (cyclosporine); AM1c-glucuronide (cyclosporine); AM1 (cyclosporine); AM4N9 (cyclosporine); AM4N (cyclosporine); AM9 (cyclosporine); atorvastatin-acid; atorvastatin-lactone; R-carboxy ibuprofen; S-carboxy ibuprofen; S-carboxy ibuprofen glucuronide; carboxy-gliclazide; cerivastatin; cerivastatin-M1; cerivastatin-M23; cerivastatin-M24; cyclosporine; cyclosporine-sulphate; cysteine-conjugate-acetaminophen; deoxy-fluvastatin-dinor; N-desisopropyl-fluvastatin; dehydro-gliclazide; desacyl dehydro-pravastatin; 31-O-Desmethyl,19-Hydroxy,37, 39-Epoxy-tacrolimus; fluvastatin; des-isopropyl-dihydro-fluvastatin-tetranor; des-isopropyl-dihydro-fluvastatin-tetranor-glucuronide; glucuronide-conjugate of 3-methoxy-acetaminophen; Gliclazide; glucuronide-thiomethyl-acetaminophen conjugate; ibuprofen-R; ibuprofen-S.
Boundary reactions, extracellular, closed by default: ibuprofen acyl glucuronide; 3'-hydroxy-iso-delta-4',5'-hydroxy acid form of lovastatin; Losartan-E3174/ losartan-M6; Losartan; Losartan-N1-glucuronide; Losartan-M1; Losartan-M2; Losartan-M4 (glucuronide derivative); Losartan-M5; Losartan-N2-glucuronide / Losartan-M7; lovastatin lactone form; Midazolam; Midazolam-glucuronide; acetaminophen-mercapturate-conjugate/N-acetyl-cysteine-acetaminophen; Methyl-hydroxy-gliclazide; N-desmethyl-rosuvastatin; acid metabolite of nifedipine; lactone form of nifedipine; Nitropyridine metabolite of nifedipine; hydroxy metabolite of nifedipine; oxypurinol-1-riboside; oxypurinol-7-riboside; des-isoproylpropionic-acid-fluvastatin; pitavastatin; pitavastatin-lactone; pitavastatin-M3; pravastatin; pravastatin glucuronide; rosuvastatin; rosuvastatin-5S-lactone; sulphate-conjugate-3-methoxy-acetaminophen; simvastatin lactone form; simvastatin dihydroxy acid form; sulphate-conjugate of thiomethyl-acetaminophen; sulphate-conjugate-acetaminophen; Tacrolimus; taurine conjugate of S-ibuprofen; threo-isomer of fluvastain; trans-lactone-fluvastatin; Torasemide; Torasemide-M1; Torasemide-M3; Torasemide-M5; triol metabolite of pravastatin; thiomethyl-sulphoxide-acetaminophen-glucuronide; thiomethyl-sulphoxide-acetaminophen-sulphate; 1,2-diacylglycerol-chylomicron pool; fatty acid-chylomicron pool; 1-acylglycerol-chylomicron pool; 1,2-diacylglycerol-VLDL pool; fatty acid-VLDL pool; 1-acylglycerol-VLDL pool; fatty acid-uptake pool; (11Z,14Z)-eicosadienoic acid; (13Z)-octadecenoic acid; (7Z)-octadecenoic acid; (7Z)-tetradecenoic acid; 10,13,16,19-docosatetraenoic acid; 7-palmitoleic acid; 8,11-eicosadienoic acid; 9-heptadecylenic acid; nonadecylic acid; tridecylic acid; ximenic acid; bile-PC pool; carbonate; 20-hydroxy-arachidonate; steroids; xenobiotics; 1,2-diacylglycerol-LD-PC pool; N-formyl-L-glutamate; dehydrocholic acid; omega-muricholic acid; taurohyocholic acid; glycohyocholic acid; glycohyodeoxycholic acid; glycodehydrocholic acid; hyocholic acid; tauro-omega-muricholic acid; taurodehydrocholic acid; tauro-hyodeoxycholic acid.
Boundary reactions, extracellular, both ways: TAG-extraction; propanoate; butyrate; valeric acid; hexanoic acid; octanoic acid; decanoic acid; glucose; linoleate; linolenate; phytanic acid; histidine; isoleucine; leucine; lysine; methionine; phenylalanine; threonine; tryptophan; valine; H2O; O2; CO2; alanine; asparagine; glutamine; tyrosine; cysteine; arginine; glycine; proline; serine; aspartate; glutamate; Pi; NH3; sulfate; urate; Fe2+; HCO3-; H+; choline; ethanolamine; glycerol; acetate; ornithine; sulfite; methylimidazoleacetic acid; 4-aminobutyrate; dopamine; noradrenaline; 5-hydroxy-L-tryptophan; adrenaline; Fe3+; D-aspartate; D-alanine; ethanol; 5-formyl-THF; lactose; H2S; 1-methylnicotinamide; thiamin-P; biotin; biocytin; keratan sulfate I; keratan sulfate II (core 2-linked); keratan sulfate II (core 4-linked); chondroitin sulfate B - dermatan sulfate (IdoA2S-GalNAc4S) proteoglycan; chondroitin sulfate C (GalNAc6S-GlcA) proteoglycan; chondroitin sulfate D (GlcNAc6S-GlcA2S) proteoglycan; hyaluronate; n2m2nmasn; sialyl-Tn antigen; estradiol-17beta 3-glucuronide; sarcosine; acetoacetate; pyruvate; (R)-3-hydroxybutanoate; L-lactate; D-lactate; mannose; xylitol; fructose; galactose; nicotinate; riboflavin; pyridoxine; pantothenate; folate; retinol; iodide; nitrite; chloride; alpha-tocopherol; alpha-tocotrienol; gamma-tocopherol; gamma-tocotrienol; ITP; dITP; ascorbate; thiamin; hydrogen-cyanide; homoserine; leukotriene F4; oxalate; lipoic acid; glucosamine; selenate; 2-acetyl-1-alkyl-sn-glycero-3-phosphocholine; citrulline; D-xylose; glycophosphatidylinositol-(GPI)-anchored-protein-precursor; 13-cis-retinoyl-glucuronide; 25-hydroxyvitamin D2; calcidiol; 2-hydroxybutyrate; 2-methylcitrate; 3,4-dihydroxyphenylethyleneglycol; L-dopa; cGMP; L-3-amino-isobutanoate; D-3-amino-isobutanoate; 4-hydroxy-debrisoquine; 4-hydroxyphenylacetate; isocaproic-aldehyde; 4-pyridoxate; 5-alpha-dihydrotestosterone; 5alpha-dihydrotestosterone-sulfate; pentaglutamyl-folate(DHF); 5-hydroxy-omeprazole; 5-methyl-THF; hexaglutamyl-folate(DHF); heptaglutamyl-folate(DHF); L-arabitol; acetaldehyde; acetone; adenine; adenosine; ADP; ADP-ribose-2-phosphate; etiocholan-3alpha-ol-17-one 3-glucuronide; AKG; beta-alanine; aldosterone; AMP; androsterone; androsterone-glucuronide; 20alpha-hydroxy-4-pregnen-3-one; aquacob(III)alamin; L-arabinose.
Boundary reactions, extracellular, both ways: bilirubin-bisglucuronoside; bilirubin; cAMP; beta-carotene; (-)-trans-carveol; cys-gly; cholate; glycocholate; taurocholate; glycochenodeoxycholate; taurochenodeoxycholate; cholesterol; citrate; CO; creatine; cytosine; L-carnitine; cortisol; corticosterone; cytidine; deoxycytidine; deoxyadenosine; debrisoquin; deoxyguanosine; dehydroascorbic acid; dehydroepiandrosterone sulfate; dihydrofolate; deoxyinosine; 2,6-dimethylheptanoyl-carnitine; dopamine-3-O-sulfate; deoxyuridine; estradiol-17beta; estrone 3-sulfate; formate; globoside; GD1beta; GDP; betaine; glycerate; GMP; GQ1b; guanosine; GSSG; GSH; GTP; H2O2; hypoxanthine; IMP; inositol; inosine; cystine; leukotriene B4; leukotriene C4; LTD4; leukotriene E4; limonene; maltose; methanol; L-metanephrine; methylglyoxal; NAD+; NADP+; nicotinamide; NO; norepinephrine sulfate; O2-; 9-O-acetylated-GD3; omeprazole; phenylacetylglutamine; progesterone; prostaglandin D2; prostaglandin E1; prostaglandin E2; prostaglandin F2alpha; pyridoxamine; pyridoxal; ribitol; retinoate; retinoyl-glucuronide; ribose; (S)-3-sulfolactate; sphinganine-1-phosphate; sphingosine-1-phosphate; serotonin; succinate; sucrose; D-tagatose; taurine; thiocyanate; THF; thymidine; thyroxine; triiodothyronine; testosterone; thiosulfate; thromboxane A2; UDP; UMP; uracil; urea; uridine; UTP; vitamin D2; vitamin D3; 19-hydroxytestosterone; XTP; estriol; etiocholanolone; D-ornithine; D-arginine; creatinine; glucose-1,6-bisphosphate; L-iduronic acid; D-glucitol; G00032; orotate; pyridoxal-phosphate; xanthurenate; homovanillate; G00082; coproporphyrin I; coproporphyrin III; gpi_sig; dgpi_prot heparan sulfate; dem2emgacpail_prot heparan sulfate; mem2emgacpail_prot heparan sulfate; m3gacpail_prot heparan sulfate; spermine; glycogen; adrenic acid; eicosanoate; arachidonate; ATP; DPA; DHA; 1,2-diacylglycerol-LD-TAG pool; dihomo-gamma-linolenate; omega-3-arachidonic acid; elaidate; (S)-Glycerate; palmitate; palmitolate; cerotic acid; histamine; margaric acid; lignocerate; gamma-linolenate; 2-lysolecithin pool; 1-acylglycerol-3P pool; nervonic acid.
Boundary reactions, extracellular, both ways: stearate; oleate; PC-LD pool; PE-LD pool; PG-CL pool; Phytanate; PS-LD pool; pentadecylic acid; retinyl-ester; stearidonic acid; TAG-VLDL pool; (6Z,9Z,12Z,15Z,18Z,21Z)-THA; (6Z,9Z,12Z,15Z,18Z)-TPA; EPA; myristic acid; cis-vaccenic acid; cholesterol-ester pool; dGMP; dGTP; glycerone; DHAP; FAD; formaldehyde; glucose-1-phosphate; 3-ketolactose; uroporphyrinogen I; coproporphyrinogen I; GM2; PRPP; UDP-glucose; CDP; Chenodeoxycholate; taurolithocholate; glycolithocholate; tauroursodeoxycholate; glycoursodeoxycholate; sulfochenodeoxycholate; lithocholate; ursodeoxycholate; sulfoglycolithocholate; sulfotaurolithocholate; reverse triiodthyronine; prostaglandin A1; prostaglandin A2; prostaglandin B2; prostaglandin E3; prostaglandin F1alpha; hypothiocyanite; Cyanosulfurous Acid Anion; Cyanate; 2,3-cyclic-UMP; 3-UMP; nitryl-chloride; gamma-CEHC-glucuronide; gamma-carboxyethyl-hydroxychroman; ceramide pool; alloxan; hepoxilin A3; 3-Hydroxy Butyryl Carnitine; 3-Hydroxydodecanoylcarnitine; 3-Hydroxydecanoylcarnitine; 3-Hydroxyhexadecenoylcarnitine; 3-Hydroxyhexadecanoylcarnitine; 3-Hydroxy-Isovaleryl Carnitine; 3-Hydroxyoctadecadienoylcarnitine; 3-Hydroxyoctadecanoyl Carnitine; 3-Hydroxy-Tetradecanoyl Carnitine; 3-Hydroxy Tetradecenoyl-7-Carnitine; 3-Hydroxy Trans7,10-Hexadecadienoyl Carnitine; 3-Hydroxy Trans5,8Tetradecadienoyl Carnitine; Decanoyl Carnitine; Sebacoyl Carnitine; Dodecanedioyl Carnitine; Hexadecanedioic Acid Mono-L-Carnitine Ester; O-butanoylcarnitine; Tiglyl Carnitine; Glutaryl Carnitine; Hexanoyl Carnitine; Adipoyl Carnitine; L-octanoylcarnitine; Suberyl Carnitine; cis-erucic acid; behenic acid; Isovaleryl Carnitine; trans-4-hydroxy-L-proline; D-alanyl-D-alanine; carnosine; 3alpha,12alpha-dihydroxy-5beta-cholanate; Glycyl-Glycine; Glycylsarcosine; Leucylleucine; taurodeoxycholate; cysteamine; FMN; pantetheine; ubiquinone; ubiquinol; 4-hydroxyphenylpyruvate; 3-methyl-2-oxobutyrate; 2-oxo-3-methylvalerate; 4-methyl-2-oxopentanoate; 5-oxoproline; SAH; anthranilate; 2-phospho-D-glycerate; 5-hydroxyindoleacetate; phosphocholine; L-cystathionine; dimethylglycine; ethanolamine-phosphate; sn-glycerol-3-PC; glyceraldehyde; guanidinoacetate; homocysteine; isocitrate; 4-hydroxy-2-quinolinecarboxylic acid; L-2-aminoadipate; kynurenine; PEP; quinolinate; xanthosine; 3-phospho-D-glycerate; 3-hydroxyanthranilate; UDP-glucuronate; 3-hydroxy-L-kynurenine; sn-glycerol-3-phosphate; argininosuccinate; O-acetylcarnitine; O-propanoylcarnitine; (6Z,9Z)-octadecadienoylcarnitine; octadecenoylcarnitine(5); stearoylcarnitine; L-palmitoylcarnitine; 8,9-EET; 12(S)-HPETE; 15(S)-HPETE; 15-Keto-Prostaglandin F2A; 21-hydroxypregnenolone; 4-hydroxyphenyllactate; 3-hydroxyisobutyrate; hydracrylate; 3-(3-Hydroxy-Phenyl)Propionate Hydroxy Derivative Glucuronide; 3-Methylhistidine; 4-acetamidobutanoate; gamma-butyrobetaine; 5,6-Dihydrouracil; 5(S)-HPETE; provitamin D3; Acetyl-Glycine; N-acetylornithine.
Boundary reactions, extracellular, both ways: Adipic Acid; SAM; (S)-2-aminobutanoate; 13(S)-HPODE; 5(S)-HETE; prostaglandin J2; lipoxin A4; anandamide; 5,6-EET; 11,12-EET; 14,15-EET; 9(10)-EpOME; 12(13)-EpOME; 6-oxo-prostaglandin F1alpha; beta-hydroxy-beta-methylbutyrate; 3-O-methyldopa; 6-trans-LTB4; 15(S)-HETrE; 15-deoxy-PGD2; androsterone sulfate; 15(S)-HEPE; leukotriene B5; 14,15-DiHETE; cortisone; Dodecanedioic Acid; (9E)-octadecenoylcarnitine; methylmalonate; Hexadecanediocacid; homogentisate; homocarnosine; Homocitrulline; hexanoyl-CoA; linoleic-carnitine; L-pipecolate; (R)-mevalonate; L-hydroxylysine; Sebacicacid; Suberic Acid; N6,N6,N6-trimethyl-L-lysine; tetradecenoylcarnitine(5); thromboxane B2; urocanate; 10-HETE; 3-(3-Hydroxy-Phenyl)Propionate; 3-methoxytyramine; 5-aminolevulinate; D-Arabitol; allantoin; cis-gondoic acid; lauric acid; Glycerol 2-Phosphate; glycolate; phenylacetate; 3-phosphoserine; hippurate; benzoate; normetanephrine; 16alpha-hydroxyestrone; retinal; maltotetraose; dihydrobiopterin; tetrahydrobiopterin; Prolyl-Histidyl-Tyrosine; SM pool; L-Homocystine; F1alpha; glcnac-alpha-1,4-core 1; de-Fuc form of PA6 (wo peptide linkage); N-acetylgalactosamine; N-acetylneuraminate; creatine-phosphate; azelaic acid; 3alpha,7alpha-dihydroxy-5beta-cholestanate; 3alpha,7alpha,12alpha-trihydroxy-5beta-cholestanate; 7-Ketolithocholate; 2-oxobutyrate; D-gluconic acid; fumarate; malate; PPi; indoleacetate; NH4+; galactitol; glucuronate; putrescine; spermidine; xanthine; 4-hydroxybenzoate; 3,4-dihydroxyphenylacetate; phenylpyruvate; tyramine; 2-hydroxyphenylacetate; lanosterol; vanillylmandelate; glyoxalate; isovalerylglycine; Succinylacetone; 2-Hydroxy-Isovalerate; 2-Methyl-3-Hydroxy-Valerate; 3-Hydroxy-3-Methyl-Glutarate; 3-Methyl-Glutaconate; 3-Hydroxy-Glutarate; 4-Hydroxy-Butyrate; N-acetyl-L-cysteine; 4-coumarate; 15(R)-HEPE; ecgonine-methyl ester; 12-hydroxy-arachidonate; 18-hydroxy-arachidonate; squalene; 5-guanidino-2-oxopentanoate; 4-androstene-3,17-dione; dehydroepiandrosterone; 5alpha-androstane-3,17-dione; 5alpha-androstane-3alpha,17beta-diol; estrone; 2-hydroxyestrone; 2-methoxyestradiol-17beta; 21-hydroxyallopregnanolone; 11-deoxycortisol; 11-deoxycorticosterone; pregnenolone; allopregnanolone; 17alpha-hydroxyprogesterone; 17alpha-hydroxypregnenolone; 5alpha-pregnane-3,20-dione; pregnenolone sulfate; 17alpha-hydroxypregnenolone sulfate; 24-hydroxycholesterol; 26-hydroxycholesterol; 25-hydroxycholesterol; desmosterol; cholesterol-sulfate; 3-iodo-L-tyrosine; 3,5-diiodo-L-tyrosine; 13-cis-retinoate; 9-cis-retinoate; 2,5-dihydroxybenzoate; 3,4-dihydroxymandelate; formyl-N-acetyl-5-methoxykynurenamine; peroxynitrite; (18R)-HEPE; 5(S)-HEPE; 5,15-DiHETE; 11-dehydro-thromboxane B2; 4-hydroxy-2-nonenal; homocysteine-thiolactone; gamma-glutamyl-cysteine; N8-acetylspermidine; 5-methoxytryptophol.
Boundary reactions, extracellular, both ways: melatonin; 6-hydroxymelatonin; picolinic acid; salsolinol; uroporphyrin I; N-methylhistamine; porphobilinogen; 1,3-diaminopropane; methylamine; propane-1,2-diol; L-xylulose; D-xylulose; malonic-dialdehyde; sphingosine; hexadecenoylcarnitine(9); imidazole-4-acetate; 5-hydroxytryptophol; 5,10-methylene-THF; protoporphyrin; aminoacetone; quinonoid dihydrobiopterin; sphinganine; selenomethionine; N1-acetylspermidine; calcitriol; pristanic acid; 12,13-hydroxyoctadec-9(z)-enoate; 9,10-hydroxyoctadec-12(Z)-enoate; fructose-1,6-bisphosphate; cocaine; 5-amino-2-oxopentanoic acid; Dopamine 4-O-Sulphate; glucosylceramide pool; GM3; 3,4-Dihydroxyphenylethanol; PI pool; 12(S)-HHT; GA1; NADH; Ursodeoxycholic acid 3-sulfate; 3'-S-hydroxy-pravastatin; 3'-S-hydroxy-pravastatin-tetranor; allopurinol; oxypurinol; 1-alpha,25-dihydroxyvitamin D2; 2-arachidonoylglycerol; TAG-chylomicron pool; (10Z)-heptadecenoic acid; (11Z,14Z,17Z)-eicosatrienoic acid; (13Z)-eicosenoic acid; (13Z,16Z)-docosadienoic acid; 10,13,16-docosatriynoic acid; 12,15,18,21-tetracosatetraenoic acid; 13,16,19-docosatrienoic acid; 9-eicosenoic acid; cis-cetoleic acid; henicosanoic acid; mead acid; physeteric acid; tricosanoic acid; retinyl palmitate; biomass; chenodiol; LacCer pool; arachidonate derivatives.

Subsystem: Exchange/demand reactions